Transport, Inner Membrane in an organism or community that the file does not name (part 1 of 2)
Subsystem of SRR9275225.asm1 (Gibbons-Lab/2021_microbiome_course_data), a genome-scale metabolic model of an organism or community that the file does not name. It holds 209 reactions and 97 genes.
The model file names no subsystems; reactions are grouped by the subsystem or pathway that their identifiers have in BiGG, VMH, KEGG or MetaCyc, so a group may be only a fragment of its pathway.

1. 1,2 diacylglycerol transport via flipping (periplasm to cytoplasm, n-C14:0) (12DGR140tipp)
   1,2-Diacyl-sn-glycerol (ditetradecanoyl, n-C14:0) [periplasm] => 1,2-Diacyl-sn-glycerol (ditetradecanoyl, n-C14:0) [cytosol]

2. 1,2 diacylglycerol transport via flipping (periplasm to cytoplasm, n-C14:1) (12DGR141tipp)
   1,2-Diacyl-sn-glycerol (ditetradec-7-enoyl, n-C14:1) [periplasm] => 1,2-Diacyl-sn-glycerol (ditetradec-7-enoyl, n-C14:1) [cytosol]

3. 1,2 diacylglycerol transport via flipping (periplasm to cytoplasm, n-C16:0) (12DGR160tipp)
   1,2-Diacyl-sn-glycerol (dihexadecanoyl, n-C16:0) [periplasm] => 1,2-Diacyl-sn-glycerol (dihexadecanoyl, n-C16:0) [cytosol]

4. 1,2 diacylglycerol transport via flipping (periplasm to cytoplasm, n-C16:1) (12DGR161tipp)
   1,2-Diacyl-sn-glycerol (dihexadec-9-enoyl, n-C16:1) [periplasm] => 1,2-Diacyl-sn-glycerol (dihexadec-9-enoyl, n-C16:1) [cytosol]

5. 1,2 diacylglycerol transport via flipping (periplasm to cytoplasm, n-C18:0) (12DGR180tipp)
   1,2-Diacyl-sn-glycerol (dioctadecanoyl, n-C18:0) [periplasm] => 1,2-Diacyl-sn-glycerol (dioctadecanoyl, n-C18:0) [cytosol]

6. 1,2 diacylglycerol transport via flipping (periplasm to cytoplasm, n-C18:1) (12DGR181tipp)
   1,2-Diacyl-sn-glycerol (dioctadec-11-enoyl, n-C18:1) [periplasm] => 1,2-Diacyl-sn-glycerol (dioctadec-11-enoyl, n-C18:1) [cytosol]

7. 2 5 diketo D gluconate transport via proton symport  reversible  periplasm (25DKGLCNt2rpp)
   2,5-diketo-D-gluconate [periplasm] + H+ [periplasm] => 2,5-diketo-D-gluconate [cytosol] + H+ [cytosol]

8. 2-Acyl-sn-glycero-3-phosphoethanolamine (n-C12:0) transporter via facilitated diffusion (periplasm) (2AGPE120tipp)
   2-Acyl-sn-glycero-3-phosphoethanolamine (n-C12:0) [periplasm] => 2-Acyl-sn-glycero-3-phosphoethanolamine (n-C12:0) [cytosol]

9. 2-Acyl-sn-glycero-3-phosphoethanolamine (n-C14:0) transporter via facilitated diffusion (periplasm) (2AGPE140tipp)
   2-Acyl-sn-glycero-3-phosphoethanolamine (n-C14:0) [periplasm] => 2-Acyl-sn-glycero-3-phosphoethanolamine (n-C14:0) [cytosol]

10. 2-Acyl-sn-glycero-3-phosphoethanolamine (n-C14:1) transporter via facilitated diffusion (periplasm) (2AGPE141tipp)
   2-Acyl-sn-glycero-3-phosphoethanolamine (n-C14:1) [periplasm] => 2-Acyl-sn-glycero-3-phosphoethanolamine (n-C14:1) [cytosol]

11. 2-Acyl-sn-glycero-3-phosphoethanolamine (n-C16:0) transporter via facilitated diffusion (periplasm) (2AGPE160tipp)
   2-Acyl-sn-glycero-3-phosphoethanolamine (n-C16:0) [periplasm] => 2-Acyl-sn-glycero-3-phosphoethanolamine (n-C16:0) [cytosol]

12. 2-Acyl-sn-glycero-3-phosphoethanolamine (n-C16:1) transporter via facilitated diffusion (periplasm) (2AGPE161tipp)
   2-Acyl-sn-glycero-3-phosphoethanolamine (n-C16:1) [periplasm] => 2-Acyl-sn-glycero-3-phosphoethanolamine (n-C16:1) [cytosol]

13. 2-Acyl-sn-glycero-3-phosphoethanolamine (n-C18:0) transporter via facilitated diffusion (periplasm) (2AGPE180tipp)
   2-Acyl-sn-glycero-3-phosphoethanolamine (n-C18:0) [periplasm] => 2-Acyl-sn-glycero-3-phosphoethanolamine (n-C18:0) [cytosol]

14. 2-Acyl-sn-glycero-3-phosphoethanolamine (n-C18:1) transporter via facilitated diffusion (periplasm) (2AGPE181tipp)
   2-Acyl-sn-glycero-3-phosphoethanolamine (n-C18:1) [periplasm] => 2-Acyl-sn-glycero-3-phosphoethanolamine (n-C18:1) [cytosol]

15. 2-Acyl-sn-glycero-3-phosphoglycerol (n-C12:0) transporter via facilitated diffusion (periplasm) (2AGPG120tipp)
   2-Acyl-sn-glycero-3-phosphoglycerol (n-C12:0) [periplasm] => 2-Acyl-sn-glycero-3-phosphoglycerol (n-C12:0) [cytosol]

16. 2-Acyl-sn-glycero-3-phosphoglycerol (n-C14:0) transporter via facilitated diffusion (periplasm) (2AGPG140tipp)
   2-Acyl-sn-glycero-3-phosphoglycerol (n-C14:0) [periplasm] => 2-Acyl-sn-glycero-3-phosphoglycerol (n-C14:0) [cytosol]

17. 2-Acyl-sn-glycero-3-phosphoglycerol (n-C14:1) transporter via facilitated diffusion (periplasm) (2AGPG141tipp)
   2-Acyl-sn-glycero-3-phosphoglycerol (n-C14:1) [periplasm] => 2-Acyl-sn-glycero-3-phosphoglycerol (n-C14:1) [cytosol]

18. 2-Acyl-sn-glycero-3-phosphoglycerol (n-C16:0) transporter via facilitated diffusion (periplasm) (2AGPG160tipp)
   2-Acyl-sn-glycero-3-phosphoglycerol (n-C16:0) [periplasm] => 2-Acyl-sn-glycero-3-phosphoglycerol (n-C16:0) [cytosol]

19. 2-Acyl-sn-glycero-3-phosphoglycerol (n-C16:1) transporter via facilitated diffusion (periplasm) (2AGPG161tipp)
   2-Acyl-sn-glycero-3-phosphoglycerol (n-C16:1) [periplasm] => 2-Acyl-sn-glycero-3-phosphoglycerol (n-C16:1) [cytosol]

20. 2-Acyl-sn-glycero-3-phosphoglycerol (n-C18:0) transporter via facilitated diffusion (periplasm) (2AGPG180tipp)
   2-Acyl-sn-glycero-3-phosphoglycerol (n-C18:0) [periplasm] => 2-Acyl-sn-glycero-3-phosphoglycerol (n-C18:0) [cytosol]

21. 2-Acyl-sn-glycero-3-phosphoglycerol (n-C18:1) transporter via facilitated diffusion (periplasm) (2AGPG181tipp)
   2-Acyl-sn-glycero-3-phosphoglycerol (n-C18:1) [periplasm] => 2-Acyl-sn-glycero-3-phosphoglycerol (n-C18:1) [cytosol]

22. 2 ketogluconate transporter (2DHGLCNkt_tpp)
   2-Dehydro-D-gluconate [periplasm] + H+ [periplasm] => 2-Dehydro-D-gluconate [cytosol] + H+ [cytosol]

23. 3OXOADPt LPAREN pp RPAREN (3OXOADPt_pp)
   3-Oxoadipate [periplasm] + H+ [periplasm] => 3-Oxoadipate [cytosol] + H+ [cytosol]
   Genes: k141_32_15

24. 4-aminobutyrate transport in via proton symport (periplasm) (ABUTt2pp)
   4-Aminobutanoate [periplasm] + H+ [periplasm] => 4-Aminobutanoate [cytosol] + H+ [cytosol]
   Genes: k141_7_18

25. N-Acetyl-D-glucosamine transport via PEP:Pyr PTS  (periplasm) (ACGAptspp)
   N-Acetyl-D-glucosamine [periplasm] + Phosphoenolpyruvate [cytosol] => N-Acetyl-D-glucosamine 6-phosphate [cytosol] + Pyruvate [cytosol]
   Genes: k141_24_103 or k141_36_70 or (k141_24_103 and k141_36_70)

26. Adenine transport via proton symport (reversible) (periplasm) (ADEt2rpp)
   Adenine [periplasm] + H+ [periplasm] => Adenine [cytosol] + H+ [cytosol]
   Genes: k141_24_192 or k141_38_46

27. AEP transport via ABC system periplasm (AEPabcpp)
   2-Aminoethylphosphonate [periplasm] + ATP [cytosol] + H2O [cytosol] => 2-Aminoethylphosphonate [cytosol] + ADP [cytosol] + H+ [cytosol] + Phosphate [cytosol]
   Genes: k141_32_66 or k141_68_9

28. 2-oxoglutarate reversible transport via symport (periplasm) (AKGt2rpp)
   2-Oxoglutarate [periplasm] + H+ [periplasm] => 2-Oxoglutarate [cytosol] + H+ [cytosol]
   Genes: k141_32_15

29. D-alanyl-D-alanine (DalaDala) transport via ABC system (periplasm) (ALAALAabcpp)
   D-Alanyl-D-alanine [periplasm] + ATP [cytosol] + H2O [cytosol] => ADP [cytosol] + D-Alanyl-D-alanine [cytosol] + H+ [cytosol] + Phosphate [cytosol]
   Genes: (k141_23_3 and k141_35_51 and k141_35_52) or (k141_35_51 and k141_35_52 and k141_72_135) or (k141_35_53 and k141_72_135 and k141_72_94) or (k141_23_3 and k141_35_51 and k141_35_52 and k141_72_135) or (k141_35_49 and k141_35_53 and k141_72_135 and k141_72_94) or (k141_35_52 and k141_72_135 and k141_72_93 and k141_72_94) or (k141_72_133 and k141_72_135 and k141_72_93 and k141_72_94) or (k141_72_133 and k141_72_135 and k141_72_93 and k141_72_94 and k141_72_96)

30. Arbutin transport via PEP:Pyr PTS (periplasm) (ARBTptspp)
   Arbutin [periplasm] + Phosphoenolpyruvate [cytosol] => Arbutin 6-phosphate [cytosol] + Pyruvate [cytosol]
   Genes: k141_36_70 or (k141_24_103 and k141_36_70)

31. L-arabinose transport via ABC system (periplasm) (ARBabcpp), EC 3.6.3.17
   L-Arabinose [periplasm] + ATP [cytosol] + H2O [cytosol] => ADP [cytosol] + L-Arabinose [cytosol] + H+ [cytosol] + Phosphate [cytosol]
   Genes: k141_24_42 or k141_24_45 or k141_32_35

32. L-arabinose transport via proton symport (periplasm) (ARBt2rpp)
   L-Arabinose [periplasm] + H+ [periplasm] => L-Arabinose [cytosol] + H+ [cytosol]
   Genes: k141_24_104

33. L-arginine transport via ABC system (periplasm) (ARGabcpp), EC 3.6.3.21
   L-Arginine [periplasm] + ATP [cytosol] + H2O [cytosol] => ADP [cytosol] + L-Arginine [cytosol] + H+ [cytosol] + Phosphate [cytosol]
   Genes: k141_61_36 or (k141_32_76 and k141_35_34) or (k141_35_34 and k141_61_36) or (k141_32_22 and k141_32_24 and k141_32_77) or (k141_32_25 and k141_32_76 and k141_61_87) or (k141_32_76 and k141_35_33 and k141_61_87) or (k141_35_33 and k141_35_34 and k141_61_36)

34. L lysine transport in via proton symport  periplasm (ARGt2pp)
   L-Arginine [periplasm] + H+ [periplasm] => L-Arginine [cytosol] + H+ [cytosol]
   Genes: k141_75_24

35. L-asparagine reversible transport via proton symport (periplasm) (ASNt2rpp)
   L-Asparagine [periplasm] + H+ [periplasm] => L-Asparagine [cytosol] + H+ [cytosol]
   Genes: k141_75_24

36. Arsenite transporter via sodium antiport (periplasm) (ASO3t4pp)
   Arsenite [cytosol] + Sodium [periplasm] => Arsenite [periplasm] + Sodium [cytosol]
   Genes: k141_70_51

37. L-aspartate transport via ABC system (periplasm) (ASPabcpp), EC 3.6.3.21
   L-Aspartate [periplasm] + ATP [cytosol] + H2O [cytosol] => ADP [cytosol] + L-Aspartate [cytosol] + H+ [cytosol] + Phosphate [cytosol]
   Genes: (k141_32_22 and k141_32_24) or (k141_32_22 and k141_61_36) or (k141_32_22 and k141_32_24 and k141_32_77) or (k141_32_22 and k141_32_24 and k141_61_36)

38. Succinate:aspartate antiporter (periplasm) (SUCASPtpp)
   L-Aspartate [periplasm] + Succinate [cytosol] <=> L-Aspartate [cytosol] + Succinate [periplasm]
   Genes: k141_71_10

39. Succinate:fumarate antiporter (periplasm) (SUCFUMtpp)
   Fumarate [periplasm] + Succinate [cytosol] <=> Fumarate [cytosol] + Succinate [periplasm]
   Genes: k141_71_10

40. Succinate:malate antiporter (periplasm) (SUCMALtpp)
   L-Malate [periplasm] + Succinate [cytosol] <=> L-Malate [cytosol] + Succinate [periplasm]
   Genes: k141_71_10

41. Beta-alanine transport in via proton symport (periplasm) (BALAt2pp)
   Beta-Alanine [periplasm] + H+ [periplasm] => Beta-Alanine [cytosol] + H+ [cytosol]
   Genes: k141_10_61 or k141_7_18

42. Bicarbonate transport via ABC system (periplasm) (BCT1_syn)
   ATP [cytosol] + H2O [cytosol] + Bicarbonate [periplasm] => ADP [cytosol] + H+ [cytosol] + Bicarbonate [cytosol] + Phosphate [cytosol]
   Genes: k141_38_51

43. Benzyl alcohol transport in via proton symport (periplasm) (BZALCt2pp)
   Benzyl alcohol [periplasm] + H+ [periplasm] => Benzyl alcohol [cytosol] + H+ [cytosol]

44. Calcium transport via ABC system (periplasm) (CA2abcpp), EC 3.6.3.8
   ATP [cytosol] + Calcium [periplasm] + H2O [cytosol] => ADP [cytosol] + Calcium [cytosol] + H+ [cytosol] + Phosphate [cytosol]
   Genes: k141_0_1 or k141_72_87

45. Lysine/Cadaverine antiporter (periplasm) (CADVtpp)
   1,5-Diaminopentane [cytosol] + H+ [periplasm] + L-Lysine [periplasm] => 1,5-Diaminopentane [periplasm] + H+ [cytosol] + L-Lysine [cytosol]

46. Cellobiose transport via PEPPyr PTS (CELBpts)
   Cellobiose [extracellular space] + Phosphoenolpyruvate [cytosol] => 6-Phospho-beta-D-glucosyl-(1,4)-D-glucose [cytosol] + Pyruvate [cytosol]
   Genes: k141_36_70 or (k141_24_103 and k141_36_70)

47. L-Cysteinylglycine (Cys-Gly) transport via ABC system (periplasm) (CGLYabcpp)
   ATP [cytosol] + Cys Gly [periplasm] + H2O [cytosol] => ADP [cytosol] + Cys Gly [cytosol] + H+ [cytosol] + Phosphate [cytosol]
   Genes: (k141_35_53 and k141_72_135 and k141_72_94) or (k141_35_49 and k141_35_53 and k141_72_135 and k141_72_94) or (k141_35_52 and k141_72_135 and k141_72_93 and k141_72_94) or (k141_72_133 and k141_72_135 and k141_72_93 and k141_72_94) or (k141_72_133 and k141_72_135 and k141_72_93 and k141_72_94 and k141_72_96)

48. Chitobiose transport via PEP:Pyr PTS (periplasm) (CHTBSptspp)
   N,N'-diacetylchitobiose [periplasm] + Phosphoenolpyruvate [cytosol] => Diacetylchitobiose-6-phosphate [cytosol] + Pyruvate [cytosol]
   Genes: k141_36_70

49. Citrate proton symport periplasm (CITt_kt)
   Citrate [periplasm] + H+ [periplasm] => Citrate [cytosol] + H+ [cytosol]
   Genes: k141_32_15 or k141_63_60

50. Chloramphenicol transport via diffusion  periplasm to cytosol (CMt2ppi)
   Chloramphenicol [periplasm] => Chloramphenicol [cytosol]

51. CO2 transporter via diffusion (periplasm) (CO2tpp)
   CO2 [periplasm] <=> CO2 [cytosol]
   Genes: none (spontaneous)

52. Creatine transport via proton symport  reversible  periplasm (CREATtpp)
   Creatine cytosol [periplasm] + H+ [periplasm] => Creatine cytosol [cytosol] + H+ [cytosol]
   Genes: k141_32_15

53. L-carnitine transport via ABC system (periplasm) (CRNabcpp)
   ATP [cytosol] + L-Carnitine [periplasm] + H2O [cytosol] => ADP [cytosol] + L-Carnitine [cytosol] + H+ [cytosol] + Phosphate [cytosol]
   Genes: k141_10_75

54. L-carnitine outward transport (H+ antiport) (CRNt2rpp)
   L-Carnitine [periplasm] + H+ [periplasm] => L-Carnitine [cytosol] + H+ [cytosol]
   Genes: k141_32_15

55. Cretinine transport via proton symport  reversible  periplasm (CRTNtpp)
   Creatinine [periplasm] + H+ [periplasm] => Creatinine [cytosol] + H+ [cytosol]

56. Crotonobetaine transport via ABC system (periplasm) (CTBTabcpp)
   ATP [cytosol] + Crotonobetaine [periplasm] + H2O [cytosol] => ADP [cytosol] + Crotonobetaine [cytosol] + H+ [cytosol] + Phosphate [cytosol]
   Genes: k141_10_75

57. Cronobetaine outward transport (H+ antiport) (CTBTt2rpp)
   Crotonobetaine [periplasm] + H+ [periplasm] <=> Crotonobetaine [cytosol] + H+ [cytosol]
   Genes: k141_32_15

58. Copper transport via ABC system (periplasm) (CUabcpp), EC 3.6.3.4
   ATP [cytosol] + Copper [periplasm] + H2O [cytosol] => ADP [cytosol] + Copper [cytosol] + H+ [cytosol] + Phosphate [cytosol]
   Genes: k141_36_68 or (k141_61_159 and k141_61_160)

59. Co transport via diffusion (periplasm to cytosol) (Cotpp)
   Carbon monoxide [periplasm] <=> Carbon monoxide [cytosol]
   Genes: none (spontaneous)

60. D-alanine transport via ABC peptide transporter (DALAabcpp)
   D-Alanine [periplasm] + ATP [cytosol] + H2O [cytosol] => ADP [cytosol] + D-Alanine [cytosol] + H+ [cytosol] + Phosphate [cytosol]
   Genes: k141_24_11 and k141_24_12 and k141_24_13 and k141_24_14

61. D-alanine transport in via proton symport (periplasm) (DALAt2pp)
   D-Alanine [periplasm] + H+ [periplasm] => D-Alanine [cytosol] + H+ [cytosol]
   Genes: k141_10_61

62. D-serine transport in via proton symport (periplasm) (DSERt2pp)
   H+ [periplasm] + D-Serine [periplasm] => H+ [cytosol] + D-Serine [cytosol]
   Genes: k141_10_61

63. 1-deoxy-d-xyluose transport (DXYLUDtpp)
   1-deoxy-D-xylulose [periplasm] + H+ [periplasm] => 1-deoxy-D-xylulose [cytosol] + H+ [cytosol]

64. Ethanolamine transport in via proton symport (ETHAt2pp)
   Ethanolamine [periplasm] + H+ [periplasm] => Ethanolamine [cytosol] + H+ [cytosol]
   Genes: k141_61_4

65. Formaldehyde transport via diffusion (periplasm) (FALDtpp)
   Formaldehyde [periplasm] <=> Formaldehyde [cytosol]
   Genes: none (spontaneous)

66. Enterochelin transport2 via ABC system periplasm (FEENTER2tpp)
   ATP [cytosol] + Enterochelin [cytosol] + H2O [cytosol] => ADP [cytosol] + Enterochelin [periplasm] + H+ [cytosol] + Phosphate [cytosol]
   Genes: k141_10_41

67. Fructose transport via PEP:Pyr PTS (f6p generating) (periplasm) (FRUpts2pp)
   D-Fructose [periplasm] + Phosphoenolpyruvate [cytosol] => D-Fructose 6-phosphate [cytosol] + Pyruvate [cytosol]
   Genes: k141_36_70

68. D-fructose transport via PEP:Pyr PTS (periplasm) (FRUptspp)
   D-Fructose [periplasm] + Phosphoenolpyruvate [cytosol] => D-Fructose 1-phosphate [cytosol] + Pyruvate [cytosol]
   Genes: k141_36_70

69. Fumarate transport via proton symport (3 H) (periplasm) (FUMt2_3pp)
   Fumarate [periplasm] + 3 H+ [periplasm] => Fumarate [cytosol] + 3 H+ [cytosol]
   Genes: k141_71_10

70. Sn-glycerol-3-phosphocholine transport via ABC system (periplasm) (G3PCabcpp)
   ATP [cytosol] + Sn-Glycero-3-phosphocholine [periplasm] + H2O [cytosol] => ADP [cytosol] + Sn-Glycero-3-phosphocholine [cytosol] + H+ [cytosol] + Phosphate [cytosol]
   Genes: (k141_0_6 and k141_10_30 and k141_43_14) or (k141_0_6 and k141_10_30 and k141_43_6)

71. Sn-glycerol-3-phosphoethanolamine transport via ABC system (periplasm) (G3PEabcpp)
   ATP [cytosol] + Sn-Glycero-3-phosphoethanolamine [periplasm] + H2O [cytosol] => ADP [cytosol] + Sn-Glycero-3-phosphoethanolamine [cytosol] + H+ [cytosol] + Phosphate [cytosol]
   Genes: (k141_0_6 and k141_10_30 and k141_43_14) or (k141_0_6 and k141_10_30 and k141_43_6)

72. Sn-glycerol-3-phosphoglycerol transport via ABC system (periplasm) (G3PGabcpp)
   ATP [cytosol] + Glycerophosphoglycerol [periplasm] + H2O [cytosol] => ADP [cytosol] + Glycerophosphoglycerol [cytosol] + H+ [cytosol] + Phosphate [cytosol]
   Genes: (k141_0_6 and k141_10_30 and k141_43_14) or (k141_0_6 and k141_10_30 and k141_43_6)

73. Sn-glycerol-3-phosphoethanolamine transport via ABC system (periplasm) (G3PIabcpp)
   ATP [cytosol] + Sn-Glycero-3-phospho-1-inositol [periplasm] + H2O [cytosol] => ADP [cytosol] + Sn-Glycero-3-phospho-1-inositol [cytosol] + H+ [cytosol] + Phosphate [cytosol]
   Genes: (k141_0_6 and k141_10_30 and k141_43_14) or (k141_0_6 and k141_10_30 and k141_43_6)

74. Sn-glycerol-3-phosphoserine transport via ABC system (periplasm) (G3PSabcpp)
   ATP [cytosol] + Glycerophosphoserine [periplasm] + H2O [cytosol] => ADP [cytosol] + Glycerophosphoserine [cytosol] + H+ [cytosol] + Phosphate [cytosol]
   Genes: (k141_0_6 and k141_10_30 and k141_43_14) or (k141_0_6 and k141_10_30 and k141_43_6)

75. D-galactose transport via ABC system (periplasm) (GALabcpp), EC 3.6.3.17
   ATP [cytosol] + D-Galactose [periplasm] + H2O [cytosol] => ADP [cytosol] + D-Galactose [cytosol] + H+ [cytosol] + Phosphate [cytosol]
   Genes: k141_32_36 or (k141_24_41 and k141_24_42) or (k141_24_42 and k141_32_36) or (k141_32_34 and k141_32_36 and k141_32_37) or (k141_32_34 and k141_32_35 and k141_32_36 and k141_32_37)

76. D-galactose transport in via proton symport (periplasm) (GALt2pp)
   D-Galactose [periplasm] + H+ [periplasm] => D-Galactose [cytosol] + H+ [cytosol]
   Genes: k141_24_104

77. D-glucose transport via ABC system (periplasm) (GLCabcpp), EC 3.6.3.17
   ATP [cytosol] + D-Glucose [periplasm] + H2O [cytosol] => ADP [cytosol] + D-Glucose [cytosol] + H+ [cytosol] + Phosphate [cytosol]
   Genes: k141_32_36 or (k141_0_6 and k141_36_82) or (k141_24_41 and k141_24_42) or (k141_24_42 and k141_32_36)

78. D-glucose transport via PEP:Pyr PTS (periplasm) (GLCptspp)
   D-Glucose [periplasm] + Phosphoenolpyruvate [cytosol] => D-Glucose 6-phosphate [cytosol] + Pyruvate [cytosol]
   Genes: k141_36_70

79. D-glucose transport in via proton symport (periplasm) (GLCt2pp)
   D-Glucose [periplasm] + H+ [periplasm] => D-Glucose [cytosol] + H+ [cytosol]
   Genes: k141_24_104

80. L-glutamine transport via ABC system (periplasm) (GLNabcpp), EC 3.6.3.21
   ATP [cytosol] + L-Glutamine [periplasm] + H2O [cytosol] => ADP [cytosol] + L-Glutamine [cytosol] + H+ [cytosol] + Phosphate [cytosol]
   Genes: (k141_32_22 and k141_61_37) or (k141_32_76 and k141_35_34) or (k141_32_22 and k141_32_77 and k141_61_37) or (k141_32_77 and k141_35_34 and k141_61_37)

81. Glutarate reversible transport via symport  periplasm (GLUTARt2rpp)
   Glutarate [periplasm] + H+ [periplasm] => Glutarate [cytosol] + H+ [cytosol]
   Genes: k141_32_15

82. L-glutamate transport via ABC system (periplasm) (GLUabcpp), EC 3.6.3.21
   ATP [cytosol] + L-Glutamate [periplasm] + H2O [cytosol] => ADP [cytosol] + L-Glutamate [cytosol] + H+ [cytosol] + Phosphate [cytosol]
   Genes: (k141_32_22 and k141_32_24) or (k141_32_22 and k141_61_36) or (k141_32_22 and k141_32_24 and k141_32_77) or (k141_32_22 and k141_32_24 and k141_61_36)

83. Glyceraldehyde facilitated diffusion (periplasm) (GLYALDtpp)
   D-Glyceraldehyde [periplasm] <=> D-Glyceraldehyde [cytosol]
   Genes: k141_36_69

84. Sn-Glycerol 3-phosphate transport via ABC system (periplasm) (GLYC3Pabcpp), EC 3.6.3.20
   ATP [cytosol] + Glycerol 3-phosphate [periplasm] + H2O [cytosol] => ADP [cytosol] + Glycerol 3-phosphate [cytosol] + H+ [cytosol] + Phosphate [cytosol]
   Genes: (k141_0_6 and k141_10_30 and k141_43_14) or (k141_0_6 and k141_10_30 and k141_43_6)

85. Glycerol transport via channel (periplasm) (GLYCtpp)
   Glycerol [cytosol] <=> Glycerol [periplasm]
   Genes: k141_36_69 (can also be spontaneous)

86. Guanine transport in via proton symport (periplasm) (GUAt2pp)
   Guanine [periplasm] + H+ [periplasm] => Guanine [cytosol] + H+ [cytosol]
   Genes: k141_24_192 or k141_38_46

87. Guanine transport via diffusion (periplasm) (GUAtpp)
   Guanine [periplasm] <=> Guanine [cytosol]
   Genes: k141_24_192 or k141_63_44

88. H2O transport via diffusion (periplasm) (H2Otpp)
   H2O [periplasm] <=> H2O [cytosol]
   Genes: k141_36_69 or k141_58_31 (can also be spontaneous)

89. Mercury  Hg2  transport via diffusion  periplasm to cytoplasm (HG2tppi)
   Mercury charged 2 [periplasm] => Mercury charged 2 [cytosol]

90. L-histidine transport via ABC system (periplasm) (HISabcpp), EC 3.6.3.21
   ATP [cytosol] + H2O [cytosol] + L-Histidine [periplasm] => ADP [cytosol] + H+ [cytosol] + L-Histidine [cytosol] + Phosphate [cytosol]
   Genes: k141_61_36 or (k141_35_34 and k141_61_36) or (k141_32_22 and k141_32_24 and k141_32_77) or (k141_32_23 and k141_35_34 and k141_61_36) or (k141_24_11 and k141_24_12 and k141_24_13 and k141_24_14)

91. L-histidine reversible transport via proton symport (periplasm) (HISt2rpp)
   H+ [periplasm] + L-Histidine [periplasm] => H+ [cytosol] + L-Histidine [cytosol]
   Genes: k141_10_65

92. Hypoxanthine transport in via proton symport (periplasm) (HXANt2pp)
   H+ [periplasm] + Hypoxanthine [periplasm] => H+ [cytosol] + Hypoxanthine [cytosol]
   Genes: k141_24_192

93. Hypoxanthine transport (periplasm) (HYXNtpp)
   Hypoxanthine [periplasm] <=> Hypoxanthine [cytosol]
   Genes: k141_24_192

94. Isocitrate transport in via proton symport (ICITt_kt)
   H+ [periplasm] + Isocitrate [periplasm] => H+ [cytosol] + Isocitrate [cytosol]
   Genes: k141_63_60

95. L-lysine transport via ABC system (periplasm) (LYSabcpp), EC 3.6.3.21
   ATP [cytosol] + H2O [cytosol] + L-Lysine [periplasm] => ADP [cytosol] + H+ [cytosol] + L-Lysine [cytosol] + Phosphate [cytosol]
   Genes: k141_61_36 or (k141_32_22 and k141_32_76) or (k141_32_76 and k141_35_34) or (k141_35_34 and k141_61_36) or (k141_35_33 and k141_35_34 and k141_61_36) or (k141_32_25 and k141_32_76 and k141_32_79 and k141_35_34)

96. L-lysine transport in via proton symport (periplasm) (LYSt2pp)
   H+ [periplasm] + L-Lysine [periplasm] => H+ [cytosol] + L-Lysine [cytosol]
   Genes: k141_75_24

97. Maltohexaose transport via ABC system (periplasm) (MALTHXabcpp)
   ATP [cytosol] + H2O [cytosol] + Maltohexaose [periplasm] => ADP [cytosol] + H+ [cytosol] + Maltohexaose [cytosol] + Phosphate [cytosol]
   Genes: (k141_0_6 and k141_10_30 and k141_10_75) or (k141_0_6 and k141_10_30 and k141_24_29) or (k141_0_6 and k141_24_29 and k141_43_6)

98. Maltose transport via ABC system (periplasm) (MALTabcpp), EC 3.6.3.19
   ATP [cytosol] + H2O [cytosol] + Maltose [periplasm] => ADP [cytosol] + H+ [cytosol] + Maltose [cytosol] + Phosphate [cytosol]
   Genes: (k141_0_6 and k141_10_30 and k141_10_75) or (k141_0_6 and k141_10_30 and k141_24_29) or (k141_0_6 and k141_24_29 and k141_43_6)

99. Maltose transport via PEP:Pyr PTS (periplasm) (MALTptspp)
   Maltose [periplasm] + Phosphoenolpyruvate [cytosol] => Maltose 6'-phosphate [cytosol] + Pyruvate [cytosol]
   Genes: k141_36_70

100. D-mannose transport via PEP:Pyr PTS (periplasm) (MANptspp)
   D-Mannose [periplasm] + Phosphoenolpyruvate [cytosol] => D-Mannose 6-phosphate [cytosol] + Pyruvate [cytosol]
   Genes: k141_36_70

101. Melibiose transport in via symport (periplasm) (MELIBt2pp)
   H+ [periplasm] + Melibiose [periplasm] => H+ [cytosol] + Melibiose [cytosol]
   Genes: k141_32_107

102. Methanol reversible transport via diffusion (periplasm) (MEOHtrpp)
   Methanol [periplasm] <=> Methanol [cytosol]
   Genes: none (spontaneous)

103. D-methionine transport via ABC system (periplasm) (METDabcpp)
   ATP [cytosol] + H2O [cytosol] + D-Methionine [periplasm] => ADP [cytosol] + H+ [cytosol] + D-Methionine [cytosol] + Phosphate [cytosol]
   Genes: (k141_3_16 and k141_3_17) or (k141_3_17 and k141_3_18)

104. S-methylmethionine permease (periplasm) (MMETt2pp)
   H+ [periplasm] + S-Methyl-L-methionine [periplasm] => H+ [cytosol] + S-Methyl-L-methionine [cytosol]
   Genes: k141_75_24

105. Nitrate transport via ABC system (periplasm) (NO3abcpp), EC 3.6.3.26
   ATP [cytosol] + H2O [cytosol] + Nitrate [periplasm] => ADP [cytosol] + H+ [cytosol] + Nitrate [cytosol] + Phosphate [cytosol]
   Genes: k141_70_15

106. Ornithine transport via ABC system (periplasm) (ORNabcpp), EC 3.6.3.21
   ATP [cytosol] + H2O [cytosol] + Ornithine [periplasm] => ADP [cytosol] + H+ [cytosol] + Ornithine [cytosol] + Phosphate [cytosol]
   Genes: k141_61_36 or (k141_35_34 and k141_61_36) or (k141_35_33 and k141_35_34 and k141_61_36) or (k141_32_25 and k141_32_76 and k141_32_79 and k141_35_34)